One subsystem of AGORA2 Escherichia coli PA38, a genome-scale metabolic model of Escherichia coli PA38, version 2.01: 7 reactions and 9 genes.

reaction | equation | compartment | EC | gene rule | PMID
Sulfate adenyltransferase | ATP + GTP + H2O + sulfate -> 5-adenylyl sulfate(2-) + GDP + phosphate + Diphosphate | cytosol | 2.7.7.4 | BC11_RS08795 and BC11_RS08790 | -
Taurine dioxygenase | 2-Oxoglutarate + O2 + Taurine -> Aminoacetaldehyde + CO2 + H+ + Sulfite + Succinate | cytosol | 1.14.11.17 | BC11_RS22595 | -
sulfite reductase (NADPH2) | 5 H+ + 3 NADPH + Sulfite -> 3 H2O + Hydrogen sulfide + 3 NADP+ | cytosol | 1.8.1.2 | 1005506.3.3337_14.peg or 1005506.3.3338_15.peg | -
Thiosulfate Sulfurtransferase | hydrogen cyanide + thiosulfate(2-) <-> H+ + Sulfite + thiocyanate | cytosol | 2.8.1.1 | BC11_RS05595 | -
FMN-dependent monooxygenase taurine | Reduced FMN + O2 + Taurine -> Aminoacetaldehyde + FMN + H2O + H+ + Sulfite | cytosol | - | BC11_RS19635 | -
AMP,sulfite:thioredoxin-disulfide oxidoreductase(adenosine-5-phosphosulfate-forming) | H2O + Phosphoadenosine phosphosulfate + Reduced thioredoxin -> AMP + 2 H+ + phosphate + Sulfite + Oxidized thioredoxin | cytosol | 1.8.4.10 | BC11_RS08740 and unknown gene | -
Thioredoxin reductase (EC 1.8.1.9) | H+ + NADPH + Oxidized thioredoxin <-> NADP+ + Reduced thioredoxin | cytosol | 1.8.1.9 | BC11_RS19860 | -

Subsystem: Sulfur metabolism